Pathway: Metabolic pathways - Skermania pinensis (part 5 of 8)
KEGG pathway spin01100
Organism: Skermania pinensis (Prokaryotes > Bacteria > Actinomycetota > Skermania)
Derived from the reference map by orthology, which does not show that the pathway is active here.

Thiamine biosynthesis, prokaryotes, AIR (+ DXP/glycine) => TMP/TPP (module M00895, partly present):
4) 1-Deoxy-D-xylulose 5-phosphate + Iminoglycine + Thiocarboxy-[sulfur-carrier protein] <=> 2-[(2R,5Z)-2-Carboxy-4-methylthiazol-5(2H)-ylidene]ethyl phosphate. 1-Deoxy-D-xylulose 5-phosphate + Iminoglycine + Thiocarboxy-[sulfur-carrier protein] <=> 2-[(2R,5Z)-2-Carboxy-4-methylthiazol-5(2H)-ylidene]ethyl phosphate + Sulfur-carrier protein + 2 H2O (R10247, EC 2.8.1.10). Catalysed by thiazole synthase: KV203_02120.
5) 2-[(2R,5Z)-2-Carboxy-4-methylthiazol-5(2H)-ylidene]ethyl phosphate <=> 2-(2-Carboxy-4-methylthiazol-5-yl)ethyl phosphate. Reaction R09977. No gene is listed for this step.
6) New starting compound: Aminoimidazole ribotide <=> 4-Amino-2-methyl-5-(phosphooxymethyl)pyrimidine. Reaction R03472. No gene is listed for this step.
7) 4-Amino-2-methyl-5-(phosphooxymethyl)pyrimidine <=> 4-Amino-5-hydroxymethyl-2-methylpyrimidine diphosphate. ATP + 4-Amino-2-methyl-5-(phosphooxymethyl)pyrimidine <=> ADP + 4-Amino-5-hydroxymethyl-2-methylpyrimidine diphosphate (R04509, EC 2.7.4.7). Catalysed by hydroxymethylpyrimidine/phosphomethylpyrimidine kinase: thiD (KV203_02165).
8) 4-Amino-5-hydroxymethyl-2-methylpyrimidine diphosphate + 2-(2-Carboxy-4-methylthiazol-5-yl)ethyl phosphate <=> Thiamin monophosphate. 4-Amino-5-hydroxymethyl-2-methylpyrimidine diphosphate + 2-(2-Carboxy-4-methylthiazol-5-yl)ethyl phosphate <=> Thiamin monophosphate + Diphosphate + CO2 (R10712, EC 2.5.1.3). Catalysed by thiamine-phosphate pyrophosphorylase: thiE (KV203_02105).
9) Thiamin monophosphate <=> Thiamin diphosphate. ATP + Thiamin monophosphate <=> ADP + Thiamin diphosphate (R00617, EC 2.7.4.16). Catalysed by thiamine-monophosphate kinase: KV203_12350.

Methylcitrate cycle (module M00982, partly present):
1) Oxaloacetate + Propanoyl-CoA <=> 2-Methylcitrate. Reaction R00931. No gene is listed for this step.
2) 2-Methylcitrate <=> 2-Methyl-trans-aconitate. Reaction R11263. No gene is listed for this step.
3) 2-Methyl-trans-aconitate <=> (Z)-But-2-ene-1,2,3-tricarboxylate. Reaction R11264. No gene is listed for this step.
4) (Z)-But-2-ene-1,2,3-tricarboxylate <=> (2S,3R)-3-Hydroxybutane-1,2,3-tricarboxylate. (2S,3R)-3-Hydroxybutane-1,2,3-tricarboxylate <=> (Z)-But-2-ene-1,2,3-tricarboxylate + H2O (R04425, EC 4.2.1.99). Catalysed by aconitate hydratase A / 2-methylisocitrate dehydratase: acnA.
5) (2S,3R)-3-Hydroxybutane-1,2,3-tricarboxylate <=> Succinate. (2S,3R)-3-Hydroxybutane-1,2,3-tricarboxylate <=> Pyruvate + Succinate (R00409, EC 4.1.3.30). Catalysed by isocitrate/methylisocitrate lyase: aceA.
6) Succinate <=> Fumarate. Reaction R02164 (sdhA, KV203_18235, KV203_16100, KV203_18240, sdhC, KV203_16090), as in step 8 of module M00009.
7) Fumarate <=> (S)-Malate. Reaction R01082 (KV203_13995), as in step 9 of module M00009.
8) (S)-Malate <=> Oxaloacetate. Reaction R00361 (mqo), as in step 10 of module M00009.

Molybdenum cofactor biosynthesis, GTP => molybdenum cofactor (module M00880, partly present):
1) GTP <=> (8S)-3',8-Cyclo-7,8-dihydroguanosine 5'-triphosphate. GTP + S-Adenosyl-L-methionine + Reduced acceptor <=> (8S)-3',8-Cyclo-7,8-dihydroguanosine 5'-triphosphate + 5'-Deoxyadenosine + L-Methionine + Acceptor (R09394, EC 4.1.99.22). Catalysed by GTP 3',8-cyclase: moaA (KV203_12795).
2) (8S)-3',8-Cyclo-7,8-dihydroguanosine 5'-triphosphate <=> Precursor Z. (8S)-3',8-Cyclo-7,8-dihydroguanosine 5'-triphosphate + H2O <=> Precursor Z + Diphosphate (R11372, EC 4.6.1.17). Catalysed by cyclic pyranopterin monophosphate synthase: moaCB (KV203_12805).
3) Precursor Z <=> Molybdopterin. Precursor Z + 2 Thiocarboxy-[sulfur-carrier protein] <=> Molybdopterin + 2 Sulfur-carrier protein (R09395, EC 2.8.1.12). Catalysed by molybdopterin synthase catalytic subunit: KV203_12810.
4) Molybdopterin <=> Adenylated molybdopterin. Reaction R09726. No gene is listed for this step.
5) Adenylated molybdopterin <=> Molybdoenzyme molybdenum cofactor. Adenylated molybdopterin + Molybdate <=> Molybdoenzyme molybdenum cofactor + AMP + H2O (R09735, EC 2.10.1.1). Catalysed by molybdopterin molybdotransferase: KV203_12800, KV203_15130.

Adenine ribonucleotide degradation, AMP => Urate (module M00958, partly present):
1) AMP <=> IMP. Reaction R00181. No gene is listed for this step.
2) IMP <=> Inosine. IMP + H2O <=> Inosine + Orthophosphate (R01126, EC 3.1.3.5). Catalysed by 5'-nucleotidase: KV203_02070.
3) From the substrate of step 1: AMP <=> Adenosine. AMP + H2O <=> Adenosine + Orthophosphate (R00183, EC 3.1.3.5). Catalysed by 5'-nucleotidase: KV203_02070.
4) Adenosine <=> Inosine. Adenosine + H2O <=> Inosine + Ammonia (R01560, EC 3.5.4.4). Catalysed by adenosine deaminase: KV203_16070; purine-nucleoside/S-methyl-5'-thioadenosine phosphorylase / adenosine deaminase: pgeF (KV203_07065).
5) Inosine <=> Hypoxanthine. Inosine + Orthophosphate <=> Hypoxanthine + alpha-D-Ribose 1-phosphate (R01863, EC 2.4.2.1). Catalysed by purine-nucleoside phosphorylase: KV203_16030; purine-nucleoside/S-methyl-5'-thioadenosine phosphorylase / adenosine deaminase: pgeF.
6) Hypoxanthine <=> Xanthine. Reaction R01768 or R01769. No gene is listed for this step.
7) Xanthine <=> Urate. Reaction R02103 or R02107. No gene is listed for this step.

Ergothioneine biosynthesis, bacteria, histidine => ergothioneine (module M01062, partly present):
1) L-Glutamate + L-Cysteine <=> gamma-L-Glutamyl-L-cysteine. ATP + L-Glutamate + L-Cysteine <=> ADP + Orthophosphate + gamma-L-Glutamyl-L-cysteine (R00894, EC 6.3.2.2). Catalysed by glutamate---cysteine ligase: egtA (KV203_14475); glutamate---cysteine ligase / carboxylate-amine ligase: KV203_02210.
2) New starting compound: L-Histidine <=> Hercynine. L-Histidine + 3 S-Adenosyl-L-methionine + H+ <=> Hercynine + 3 S-Adenosyl-L-homocysteine (R01169, EC 2.1.1.44). Catalysed by L-histidine Nalpha-methyltransferase: egtD (KV203_14460).
3) gamma-L-Glutamyl-L-cysteine + Hercynine <=> gamma-L-Glutamyl-S-(hercyn-2-yl)-L-cysteine S-oxide. Hercynine + gamma-L-Glutamyl-L-cysteine + Oxygen <=> gamma-L-Glutamyl-S-(hercyn-2-yl)-L-cysteine S-oxide + H2O (R11013, EC 1.14.99.50). Catalysed by gamma-glutamyl hercynylcysteine S-oxide synthase: egtB (KV203_14470).
4) gamma-L-Glutamyl-S-(hercyn-2-yl)-L-cysteine S-oxide <=> S-(Hercyn-2-yl)-L-cysteine S-oxide. gamma-L-Glutamyl-S-(hercyn-2-yl)-L-cysteine S-oxide + H2O <=> S-(Hercyn-2-yl)-L-cysteine S-oxide + L-Glutamate (R11021, EC 3.5.1.118). Catalysed by gamma-glutamyl hercynylcysteine S-oxide hydrolase: egtC (KV203_14465).
5) S-(Hercyn-2-yl)-L-cysteine S-oxide <=> Ergothioneine. Reaction R11023. No gene is listed for this step.

Phenylalanine biosynthesis, chorismate => phenylpyruvate => phenylalanine (module M00024, partly present):
1) Chorismate <=> Prephenate (R01715, EC 5.4.99.5). Catalysed by chorismate mutase: KV203_15260, KV203_17935.
2) Prephenate <=> Phenylpyruvate. Prephenate <=> Phenylpyruvate + H2O + CO2 (R01373, EC 4.2.1.51). Catalysed by prephenate dehydratase: pheA (KV203_00630).
3) Phenylpyruvate <=> L-Phenylalanine. L-Phenylalanine + 2-Oxoglutarate <=> Phenylpyruvate + L-Glutamate (R00694, EC 2.6.1.9). Catalysed by histidinol-phosphate aminotransferase: hisC, cobC, KV203_07330.

Tyrosine biosynthesis, chorismate => HPP => tyrosine (module M00025, partly present):
1) Chorismate <=> Prephenate. Reaction R01715 (KV203_15260, KV203_17935), as in step 1 of module M00024.
2) Prephenate <=> 3-(4-Hydroxyphenyl)pyruvate. Prephenate + NAD+ <=> 3-(4-Hydroxyphenyl)pyruvate + CO2 + NADH + H+ (R01728, EC 1.3.1.12). Catalysed by prephenate dehydrogenase: KV203_01290.
3) 3-(4-Hydroxyphenyl)pyruvate <=> L-Tyrosine. L-Tyrosine + 2-Oxoglutarate <=> 3-(4-Hydroxyphenyl)pyruvate + L-Glutamate (R00734, EC 2.6.1.9). Catalysed by histidinol-phosphate aminotransferase: hisC, cobC, KV203_07330.

GABA (gamma-Aminobutyrate) shunt (module M00027, partly present):
1) L-Glutamate <=> 4-Aminobutanoate. L-Glutamate <=> 4-Aminobutanoate + CO2 (R00261, EC 4.1.1.15). Catalysed by glutamate decarboxylase: KV203_11760.
2) 4-Aminobutanoate <=> Succinate semialdehyde. Reaction R01648 or R10178. No gene is listed for this step.
3) Succinate semialdehyde <=> Succinate. Succinate semialdehyde + NAD+ + H2O <=> Succinate + NADH + H+ (R00713, EC 1.2.1.16). Catalysed by succinate-semialdehyde dehydrogenase / glutarate-semialdehyde dehydrogenase: KV203_00395, KV203_09955, KV203_15435. Alternatively: Succinate semialdehyde + NADP+ + H2O <=> Succinate + NADPH + H+ (R00714, EC 1.2.1.16, 1.2.1.79). Catalysed by succinate-semialdehyde dehydrogenase / glutarate-semialdehyde dehydrogenase: KV203_00395, KV203_09955, KV203_15435.

C1-unit interconversion, prokaryotes (module M00140, partly present):
1) Tetrahydrofolate <=> 5,10-Methylenetetrahydrofolate. 5,10-Methylenetetrahydrofolate + Glycine + H2O <=> Tetrahydrofolate + L-Serine (R00945, EC 2.1.2.1). Catalysed by glycine hydroxymethyltransferase: KV203_14015.
2) 5,10-Methylenetetrahydrofolate <=> 5,10-Methenyltetrahydrofolate. 5,10-Methylenetetrahydrofolate + NADP+ <=> 5,10-Methenyltetrahydrofolate + NADPH (R01220, EC 1.5.1.5). Catalysed by methylenetetrahydrofolate dehydrogenase (NADP+) / methenyltetrahydrofolate cyclohydrolase: KV203_16180.
3) 5,10-Methenyltetrahydrofolate <=> 10-Formyltetrahydrofolate. 5,10-Methenyltetrahydrofolate + H2O <=> 10-Formyltetrahydrofolate + H+ (R01655, EC 3.5.4.9). Catalysed by methylenetetrahydrofolate dehydrogenase (NADP+) / methenyltetrahydrofolate cyclohydrolase: KV203_16180.
4) 10-Formyltetrahydrofolate <=> Tetrahydrofolate. Reaction R00943. No gene is listed for this step.

Isoleucine biosynthesis, pyruvate => 2-oxobutanoate (module M00535, partly present):
1) Pyruvate <=> (R)-2-Methylmalate. Reaction R07399. No gene is listed for this step.
2) (R)-2-Methylmalate <=> 2-Methylmaleate. (R)-2-Methylmalate <=> 2-Methylmaleate + H2O (R03896, EC 4.2.1.35). Catalysed by 3-isopropylmalate/(R)-2-methylmalate dehydratase large subunit: leuC; 3-isopropylmalate/(R)-2-methylmalate dehydratase small subunit: leuD.
3) 2-Methylmaleate <=> D-erythro-3-Methylmalate. 2-Methylmaleate + H2O <=> D-erythro-3-Methylmalate (R03898, EC 4.2.1.35). Catalysed by 3-isopropylmalate/(R)-2-methylmalate dehydratase large subunit: leuC; 3-isopropylmalate/(R)-2-methylmalate dehydratase small subunit: leuD.
4) D-erythro-3-Methylmalate <=> 2-Oxobutanoate. 2-Oxobutanoate + CO2 + NADH + H+ <=> D-erythro-3-Methylmalate + NAD+ (R00994, EC 1.1.1.85). Catalysed by 3-isopropylmalate dehydrogenase: KV203_12440.

Thiamine salvage pathway, HMP/HET => TMP (module M00899, partly present):
1) 5-(2-Hydroxyethyl)-4-methylthiazole <=> 4-Methyl-5-(2-phosphooxyethyl)thiazole. Reaction R04448. No gene is listed for this step.
2) New starting compound: 4-Amino-5-hydroxymethyl-2-methylpyrimidine <=> 4-Amino-2-methyl-5-(phosphooxymethyl)pyrimidine. ATP + 4-Amino-5-hydroxymethyl-2-methylpyrimidine <=> ADP + 4-Amino-2-methyl-5-(phosphooxymethyl)pyrimidine (R03471, EC 2.7.1.49). Catalysed by hydroxymethylpyrimidine/phosphomethylpyrimidine kinase: thiD.
3) 4-Amino-2-methyl-5-(phosphooxymethyl)pyrimidine <=> 4-Amino-5-hydroxymethyl-2-methylpyrimidine diphosphate. Reaction R04509 (thiD), as in step 7 of module M00895.
4) 4-Amino-5-hydroxymethyl-2-methylpyrimidine diphosphate + 4-Methyl-5-(2-phosphooxyethyl)thiazole <=> Thiamin monophosphate. 4-Amino-5-hydroxymethyl-2-methylpyrimidine diphosphate + 4-Methyl-5-(2-phosphooxyethyl)thiazole <=> Diphosphate + Thiamin monophosphate (R03223, EC 2.5.1.3). Catalysed by thiamine-phosphate pyrophosphorylase: thiE.

GABA biosynthesis, eukaryotes, putrescine => GABA (module M00135, partly present):
1) Putrescine <=> N-Acetylputrescine. Reaction R01156. No gene is listed for this step.
2) N-Acetylputrescine <=> N4-Acetylaminobutanal. N-Acetylputrescine + H2O + Oxygen <=> N4-Acetylaminobutanal + Ammonia + Hydrogen peroxide (R04025, EC 1.4.3.4). Catalysed by monoamine oxidase: KV203_17980, KV203_17985.
3) N4-Acetylaminobutanal <=> 4-Acetamidobutanoate. N4-Acetylaminobutanal + NAD+ + H2O <=> 4-Acetamidobutanoate + NADH + H+ (R05050, EC 1.2.1.3). Catalysed by aldehyde dehydrogenase (NAD+): KV203_05380, KV203_08205, KV203_08525, KV203_08640, KV203_10755, KV203_13530, KV203_13600, KV203_16805, KV203_18590.
4) 4-Acetamidobutanoate <=> 4-Aminobutanoate. Reaction R01987. No gene is listed for this step.

Assimilatory nitrate reduction, nitrate => ammonia (module M00531, partly present):
1) Nitrate <=> Nitrite. Reaction R00791 or R00794 or R00796 or R00798. No gene is listed for this step.
2) Nitrite <=> Ammonia. Ammonia + 3 NAD+ + 2 H2O <=> Nitrite + 3 NADH + 3 H+ (R00787, EC 1.7.1.15, 1.7.1.4). Catalysed by nitrite reductase (NADH) large subunit: nirB (KV203_01580); nitrite reductase (NADH) small subunit: nirD (KV203_01575), KV203_13165; nitrite reductase [NAD(P)H] small subunit: KV203_17605; nitrite reductase [NAD(P)H] large subunit: nirB (KV203_17610). Alternatively: Ammonia + 3 NADP+ + 2 H2O <=> Nitrite + 3 NADPH + 3 H+ (R00789, EC 1.7.1.4). Catalysed by nitrite reductase [NAD(P)H] small subunit: KV203_17605; nitrite reductase [NAD(P)H] large subunit: nirB.

Glycogen degradation, glycogen => glucose-6P (module M00855, partly present):
1) Starch <=> D-Glucose 1-phosphate. Starch + Orthophosphate <=> Amylose + D-Glucose 1-phosphate (R02111, EC 2.4.1.1). Catalysed by glycogen phosphorylase: glgP (KV203_05145), KV203_09900.
2) D-Glucose 1-phosphate <=> D-Glucose 6-phosphate (R08639, EC 5.4.2.2). Catalysed by phosphoglucomutase: pgm.

Guanine ribonucleotide degradation, GMP => Urate (module M00959, partly present):
1) GMP <=> Guanosine. GMP + H2O <=> Guanosine + Orthophosphate (R01227, EC 3.1.3.5). Catalysed by 5'-nucleotidase: KV203_02070.
2) Guanosine <=> Guanine. Guanosine + Orthophosphate <=> Guanine + alpha-D-Ribose 1-phosphate (R02147, EC 2.4.2.1). Catalysed by purine-nucleoside phosphorylase: KV203_16030; purine-nucleoside/S-methyl-5'-thioadenosine phosphorylase / adenosine deaminase: pgeF.
3) Guanine <=> Xanthine. Reaction R01676. No gene is listed for this step.
4) Xanthine <=> Urate. Reaction R02103 or R02107. No gene is listed for this step.

Zeaxanthin biosynthesis, lycopene => beta-carotene => zeaxanthin (module M01045, partly present):
1) Lycopene <=> gamma-Carotene (R05341, EC 5.5.1.19). Catalysed by lycopene beta-cyclase: KV203_03840, KV203_10250.
2) gamma-Carotene <=> beta-Carotene (R03824, EC 5.5.1.19). Catalysed by lycopene beta-cyclase: KV203_03840, KV203_10250.
3) beta-Carotene => beta-Cryptoxanthin. Reaction R07558. No gene is listed for this step.
4) beta-Cryptoxanthin => Zeaxanthin. Reaction R07559. No gene is listed for this step.

Further reactions:
- Obtusifoliol <=> 4alpha-Methyl-5alpha-ergosta-8,14,24(28)-trien-3beta-ol. Obtusifoliol + 3 [Reduced NADPH---hemoprotein reductase] + 3 Oxygen <=> 4alpha-Methyl-5alpha-ergosta-8,14,24(28)-trien-3beta-ol + Formate + 3 [Oxidized NADPH---hemoprotein reductase] + 4 H2O (R05731, EC 1.14.14.154). Catalysed by sterol 14alpha-demethylase: KV203_10825.
- 3-Hydroxypropionyl-CoA <=> Propenoyl-CoA. 3-Hydroxypropionyl-CoA <=> Propenoyl-CoA + H2O (R03045, EC 4.2.1.17). Catalysed by enoyl-CoA hydratase: KV203_04795, KV203_12640; 3-hydroxyacyl-CoA dehydrogenase / enoyl-CoA hydratase / 3-hydroxybutyryl-CoA epimerase: KV203_01450.
- Propenoyl-CoA <=> Propanoyl-CoA. Propanoyl-CoA + NADP+ <=> Propenoyl-CoA + NADPH + H+ (R00919, EC 1.3.1.-). Catalysed by acrylyl-CoA reductase (NADPH): KV203_08350.
- 2-Methylfumaryl-CoA <=> 3-Methylfumaryl-CoA (R09283, EC 5.4.1.3). Catalysed by 2-methylfumaryl-CoA isomerase: KV203_05340.
- 3-Methylfumaryl-CoA <=> (3S)-Citramalyl-CoA. 3-Methylfumaryl-CoA + H2O <=> (3S)-Citramalyl-CoA (R09282, EC 4.2.1.153). Catalysed by 3-methylfumaryl-CoA hydratase: KV203_05300.
- Lanosterol <=> 4,4-Dimethyl-5alpha-cholesta-8,14,24-trien-3beta-ol. Lanosterol + 3 [Reduced NADPH---hemoprotein reductase] + 3 Oxygen <=> 4,4-Dimethyl-5alpha-cholesta-8,14,24-trien-3beta-ol + Formate + 3 [Oxidized NADPH---hemoprotein reductase] + 4 H2O (R05640, EC 1.14.14.154). Catalysed by sterol 14alpha-demethylase: KV203_10825.
- 2-Hydroxy-2,4-pentadienoate <=> 4-Hydroxy-2-oxopentanoate. 2-Hydroxy-2,4-pentadienoate + H2O <=> 4-Hydroxy-2-oxopentanoate (R02601, EC 4.2.1.80). Catalysed by 2-keto-4-pentenoate hydratase: KV203_17395, KV203_17525.
- 4-Hydroxy-2-oxopentanoate <=> Pyruvate + Acetaldehyde. Acetaldehyde + Pyruvate <=> 4-Hydroxy-2-oxopentanoate (R00750, EC 4.1.3.39). Catalysed by 4-hydroxy 2-oxovalerate aldolase: dmpG (KV203_17385), dmpG (KV203_17515).
- Acetaldehyde <=> Acetyl-CoA. Acetaldehyde + CoA + NAD+ <=> Acetyl-CoA + NADH + H+ (R00228, EC 1.2.1.10). Catalysed by acetaldehyde dehydrogenase: KV203_17390, KV203_17520.
- OPC8-CoA <=> trans-2-Enoyl-OPC8-CoA. OPC8-CoA + FAD <=> trans-2-Enoyl-OPC8-CoA + FADH2 (R07888, EC 1.3.3.6). Catalysed by acyl-CoA oxidase: KV203_02970.
- 3-Oxo-OPC8-CoA <=> OPC6-CoA. OPC6-CoA + Acetyl-CoA <=> CoA + 3-Oxo-OPC8-CoA (R07891, EC 2.3.1.16). Catalysed by acetyl-CoA acyltransferase: KV203_03100, KV203_08055, KV203_08170, KV203_17470.
- OPC6-CoA <=> trans-2-Enoyl-OPC6-CoA. OPC6-CoA + FAD <=> trans-2-Enoyl-OPC6-CoA + FADH2 (R07892, EC 1.3.3.6). Catalysed by acyl-CoA oxidase: KV203_02970.
- 3-Oxo-OPC6-CoA <=> OPC4-CoA. OPC4-CoA + Acetyl-CoA <=> CoA + 3-Oxo-OPC6-CoA (R07895, EC 2.3.1.16). Catalysed by acetyl-CoA acyltransferase: KV203_03100, KV203_08055, KV203_08170, KV203_17470.
- OPC4-CoA <=> trans-2-Enoyl-OPC4-CoA. OPC4-CoA + FAD <=> trans-2-Enoyl-OPC4-CoA + FADH2 (R07896, EC 1.3.3.6). Catalysed by acyl-CoA oxidase: KV203_02970.
- 3-Oxo-OPC4-CoA <=> (+)-7-Isojasmonic acid CoA. (+)-7-Isojasmonic acid CoA + Acetyl-CoA <=> CoA + 3-Oxo-OPC4-CoA (R07899, EC 2.3.1.16). Catalysed by acetyl-CoA acyltransferase: KV203_03100, KV203_08055, KV203_08170, KV203_17470.
- (2S)-Ethylmalonyl-CoA <=> (2R)-Ethylmalonyl-CoA (R09979, EC 5.1.99.1). Catalysed by methylmalonyl-CoA/ethylmalonyl-CoA epimerase: mce.
- 2-Oxoglutarate <=> L-Glutamate. L-Glutamate + NADP+ + H2O <=> 2-Oxoglutarate + Ammonia + NADPH + H+ (R00248, EC 1.4.1.13). Catalysed by glutamate synthase (NADPH) large chain: gltB (KV203_00285), KV203_01540; glutamate synthase (NADPH) small chain: KV203_00290.
- 5'-Methylthioadenosine <=> 5-Methylthio-D-ribose. 5'-Methylthioadenosine + H2O <=> Adenine + 5-Methylthio-D-ribose (R01401, EC 3.2.2.9). Catalysed by adenosylhomocysteine nucleosidase: KV203_18745.
- 5'-Methylthioadenosine <=> S-Methyl-5-thio-D-ribose 1-phosphate. 5'-Methylthioadenosine + Orthophosphate <=> Adenine + S-Methyl-5-thio-D-ribose 1-phosphate (R01402, EC 2.4.2.28). Catalysed by purine-nucleoside/S-methyl-5'-thioadenosine phosphorylase / adenosine deaminase: pgeF.
- Cobalt-sirohydrochlorin <=> Cobalt-factor III. Cobalt-sirohydrochlorin + S-Adenosyl-L-methionine <=> Cobalt-factor III + S-Adenosyl-L-homocysteine (R05808, EC 2.1.1.151). Catalysed by precorrin-2 C20-methyltransferase / precorrin-3B C17-methyltransferase: cobJ.
- Cobalt-precorrin 4 <=> Cobalt-precorrin 5A. Cobalt-precorrin 4 + S-Adenosyl-L-methionine <=> Cobalt-precorrin 5A + S-Adenosyl-L-homocysteine (R05810, EC 2.1.1.271). Catalysed by precorrin-4/cobalt-precorrin-4 C11-methyltransferase: cobM.
- Cobalt-precorrin 6 <=> Cobalt-dihydro-precorrin 6. Cobalt-precorrin 6 + NADH + H+ <=> Cobalt-dihydro-precorrin 6 + NAD+ (R05812, EC 1.3.1.106). Catalysed by precorrin-6A/cobalt-precorrin-6A reductase: KV203_09620.
- Cobalt-dihydro-precorrin 6 <=> Cobalt-precorrin 7. Cobalt-dihydro-precorrin 6 + S-Adenosyl-L-methionine <=> Cobalt-precorrin 7 + S-Adenosyl-L-homocysteine + CO2 (R07774, EC 2.1.1.196). Catalysed by precorrin-6B C5,15-methyltransferase / cobalt-precorrin-6B C5,C15-methyltransferase: KV203_09630.
- Cobalt-precorrin 7 <=> Cobalt-precorrin 8. Cobalt-precorrin 7 + S-Adenosyl-L-methionine <=> Cobalt-precorrin 8 + S-Adenosyl-L-homocysteine (R07775, EC 2.1.1.289). Catalysed by precorrin-6B C5,15-methyltransferase / cobalt-precorrin-6B C5,C15-methyltransferase: KV203_09630.
- Cobalt-precorrin 8 <=> Cobyrinate (R05814, EC 5.4.99.60). Catalysed by precorrin-8X/cobalt-precorrin-8 methylmutase: KV203_09610.
- Cobyrinate <=> Cob(II)yrinate a,c diamide. Cobyrinate + 2 L-Glutamine + 2 ATP + 2 H2O <=> Cob(II)yrinate a,c diamide + 2 L-Glutamate + 2 ADP + 2 Orthophosphate (R05815, EC 6.3.5.11). Catalysed by cobyrinic acid a,c-diamide synthase: KV203_11890.
- Acetoacetyl-CoA + Acetyl-CoA <=> (S)-3-Hydroxy-3-methylglutaryl-CoA. (S)-3-Hydroxy-3-methylglutaryl-CoA + CoA <=> Acetyl-CoA + H2O + Acetoacetyl-CoA (R01978, EC 2.3.3.10). Catalysed by hydroxymethylglutaryl-CoA synthase: KV203_08535.
- Dolichyl phosphate D-mannose + [Protein]-L-serine <=> (Man)1 (Ser/Thr)1. Dolichyl phosphate D-mannose + [Protein]-L-serine <=> Dolichyl phosphate + G13027 (R07620, EC 2.4.1.109). Catalysed by dolichyl-phosphate-mannose-protein mannosyltransferase: KV203_15065.
- 5-Oxopentanoate <=> Glutarate. 5-Oxopentanoate + NAD+ + H2O <=> Glutarate + NADH + H+ (R02401, EC 1.2.1.20). Catalysed by succinate-semialdehyde dehydrogenase / glutarate-semialdehyde dehydrogenase: KV203_00395, KV203_09955, KV203_15435.
- (S)-2-Hydroxyglutarate <=> 2-Oxoglutarate. (S)-2-Hydroxyglutarate + Quinone <=> 2-Oxoglutarate + Hydroquinone (R12217, EC 1.1.5.13). Catalysed by (S)-2-hydroxyglutarate dehydrogenase: lhgO (KV203_18340).
- Glutaryl-CoA <=> Crotonoyl-CoA. Glutaryl-CoA + Electron-transferring flavoprotein <=> Crotonoyl-CoA + Reduced electron-transferring flavoprotein + CO2 (R02488, EC 1.3.8.6). Catalysed by glutaryl-CoA dehydrogenase: KV203_14070, KV203_19015.
- D-Glycerate <=> 2-Phospho-D-glycerate. D-Glycerate + ATP <=> 2-Phospho-D-glycerate + ADP (R08572, EC 2.7.1.165). Catalysed by glycerate 2-kinase: KV203_18465.
- D-Ribulose 1,5-bisphosphate <=> 2-Phosphoglycolate + 3-Phospho-D-glycerate. D-Ribulose 1,5-bisphosphate + Oxygen <=> 3-Phospho-D-glycerate + 2-Phosphoglycolate (R03140, EC 4.1.1.39). Catalysed by ribulose-bisphosphate carboxylase large chain: KV203_10000; ribulose-bisphosphate carboxylase small chain: KV203_09995.
- Glycolate + Oxygen <=> Glyoxylate + Hydrogen peroxide (R00475, EC 1.1.3.15). Catalysed by glycolate dehydrogenase FAD-linked subunit: KV203_04730.
- Malonyl-[acp] methyl ester <=> 3-Ketoglutaryl-[acp] methyl ester. Malonyl-[acp] methyl ester + Malonyl-[acyl-carrier protein] <=> 3-Ketoglutaryl-[acp] methyl ester + CO2 + Acyl-carrier protein (R10115, EC 2.3.1.179). Catalysed by 3-oxoacyl-[acyl-carrier-protein] synthase II: KV203_09880.
- 3-Ketoglutaryl-[acp] methyl ester <=> 3-Hydroxyglutaryl-[acp] methyl ester. 3-Ketoglutaryl-[acp] methyl ester + NADPH + H+ <=> 3-Hydroxyglutaryl-[acp] methyl ester + NADP+ (R10116, EC 1.1.1.100). Catalysed by 3-oxoacyl-[acyl-carrier protein] reductase: fabG, KV203_05415, KV203_08155, KV203_17305, KV203_18760.
- Glutaryl-[acp] methyl ester <=> 3-Ketopimeloyl-[acp] methyl ester. Glutaryl-[acp] methyl ester + Malonyl-[acyl-carrier protein] <=> 3-Ketopimeloyl-[acp] methyl ester + CO2 + Acyl-carrier protein (R10119, EC 2.3.1.179). Catalysed by 3-oxoacyl-[acyl-carrier-protein] synthase II: KV203_09880.
- 3-Ketopimeloyl-[acp] methyl ester <=> 3-Hydroxypimeloyl-[acp] methyl ester. 3-Ketopimeloyl-[acp] methyl ester + NADPH + H+ <=> 3-Hydroxypimeloyl-[acp] methyl ester + NADP+ (R10120, EC 1.1.1.100). Catalysed by 3-oxoacyl-[acyl-carrier protein] reductase: fabG, KV203_05415, KV203_08155, KV203_17305, KV203_18760.
- 2-Methoxy-6-all-trans-polyprenyl-1,4-benzoquinol <=> 5-Methoxy-2-methyl-3-(all-trans-polyprenyl)benzene-1,4-diol. S-Adenosyl-L-methionine + 2-Methoxy-6-all-trans-polyprenyl-1,4-benzoquinol <=> S-Adenosyl-L-homocysteine + 5-Methoxy-2-methyl-3-(all-trans-polyprenyl)benzene-1,4-diol (R09737, EC 2.1.1.201). Catalysed by demethylmenaquinone methyltransferase / 2-methoxy-6-polyprenyl-1,4-benzoquinol methylase: KV203_03355.
- UDP-glucose <=> UDP-glucuronate. UDP-glucose + H2O + 2 NAD+ <=> UDP-glucuronate + 2 NADH + 2 H+ (R00286, EC 1.1.1.22). Catalysed by UDPglucose 6-dehydrogenase: KV203_05815.
- trans-3-Hydroxycinnamate <=> trans-2,3-Dihydroxycinnamate. trans-3-Hydroxycinnamate + Oxygen + NADH + H+ <=> trans-2,3-Dihydroxycinnamate + H2O + NAD+ (R06787, EC 1.14.13.127). Catalysed by 3-(3-hydroxy-phenyl)propionate hydroxylase: KV203_17535.
- 4-Methylbenzyl alcohol <=> p-Tolualdehyde. 4-Methylbenzyl alcohol + NAD+ <=> p-Tolualdehyde + NADH + H+ (R05282, EC 1.1.1.90). Catalysed by aryl-alcohol dehydrogenase: KV203_13520.
- 2-Methylbenzyl alcohol <=> 2-Methylbenzaldehyde. 2-Methylbenzyl alcohol + NAD+ <=> 2-Methylbenzaldehyde + NADH + H+ (R05348, EC 1.1.1.90). Catalysed by aryl-alcohol dehydrogenase: KV203_13520.
- 3-Methylbenzyl alcohol <=> 3-Methylbenzaldehyde. 3-Methylbenzyl alcohol + NAD+ <=> 3-Methylbenzaldehyde + NADH + H+ (R05347, EC 1.1.1.90). Catalysed by aryl-alcohol dehydrogenase: KV203_13520.
- 2-(1,2-Epoxy-1,2-dihydrophenyl)acetyl-CoA <=> 2-Oxepin-2(3H)-ylideneacetyl-CoA (R09837, EC 5.3.3.18). Catalysed by 2-(1,2-epoxy-1,2-dihydrophenyl)acetyl-CoA isomerase: KV203_12335, KV203_13680.
- 3-Oxo-5,6-dehydrosuberyl-CoA <=> 5-Carboxy-2-pentenoyl-CoA. 3-Oxo-5,6-dehydrosuberyl-CoA + CoA <=> 5-Carboxy-2-pentenoyl-CoA + Acetyl-CoA (R09839, EC 2.3.1.223). Catalysed by 2-(1,2-epoxy-1,2-dihydrophenyl)acetyl-CoA isomerase: KV203_12335, KV203_13680.
- 5-Carboxy-2-pentenoyl-CoA <=> (3S)-3-Hydroxyadipyl-CoA. 5-Carboxy-2-pentenoyl-CoA + H2O <=> (3S)-3-Hydroxyadipyl-CoA (R06942, EC 4.2.1.17). Catalysed by enoyl-CoA hydratase: KV203_04795, KV203_12640; 3-hydroxyacyl-CoA dehydrogenase / enoyl-CoA hydratase / 3-hydroxybutyryl-CoA epimerase: KV203_01450.
- (3S)-3-Hydroxyadipyl-CoA <=> 3-Oxoadipyl-CoA. (3S)-3-Hydroxyadipyl-CoA + NAD+ <=> 3-Oxoadipyl-CoA + NADH + H+ (R06941, EC 1.1.1.157, 1.1.1.35). Catalysed by 3-hydroxybutyryl-CoA dehydrogenase: KV203_02455; 3-hydroxyacyl-CoA dehydrogenase / enoyl-CoA hydratase / 3-hydroxybutyryl-CoA epimerase: KV203_01450.
- 3-Oxoadipyl-CoA <=> Succinyl-CoA. Succinyl-CoA + Acetyl-CoA <=> CoA + 3-Oxoadipyl-CoA (R00829, EC 2.3.1.16). Catalysed by acetyl-CoA acyltransferase: KV203_03100, KV203_08055, KV203_08170, KV203_17470.
- Pyruvate <=> L-Alanine. L-Alanine + 2-Oxoglutarate <=> Pyruvate + L-Glutamate (R00258, EC 2.6.1.2). Catalysed by alanine-synthesizing transaminase: KV203_18810.
- (6Z,9Z,12Z,15Z,18Z,21Z)-Tetracosahexaenoyl-CoA => (2E,6Z,9Z,12Z,15Z,18Z,21Z)-Tetracosaheptaenoyl-CoA. (6Z,9Z,12Z,15Z,18Z,21Z)-Tetracosahexaenoyl-CoA + Oxygen <=> (2E,6Z,9Z,12Z,15Z,18Z,21Z)-Tetracosaheptaenoyl-CoA + Hydrogen peroxide (R07934, EC 1.3.3.6). Catalysed by acyl-CoA oxidase: KV203_02970.
- (6Z,9Z,12Z,15Z,18Z)-Tetracosapentaenoyl-CoA => (2E,6Z,9Z,12Z,15Z,18Z)-Tetracosahexaenoyl-CoA. (6Z,9Z,12Z,15Z,18Z)-Tetracosapentaenoyl-CoA + Oxygen <=> (2E,6Z,9Z,12Z,15Z,18Z)-Tetracosahexaenoyl-CoA + Hydrogen peroxide (R07950, EC 1.3.3.6). Catalysed by acyl-CoA oxidase: KV203_02970.
- Anthraniloyl-CoA <=> 2-Methylquinolin-4-ol. Anthraniloyl-CoA + 2 Malonyl-CoA <=> 2-Methylquinolin-4-ol + 3 CO2 + 3 CoA (R12049, EC 2.3.1.-). Catalysed by acyl carrier protein: KV203_06405, KV203_08025, KV203_10365, KV203_15855.
- Indoleglycerol phosphate <=> Indole. Indoleglycerol phosphate <=> Indole + D-Glyceraldehyde 3-phosphate (R02340, EC 4.2.1.20). Catalysed by tryptophan synthase alpha chain: trpA; tryptophan synthase beta chain: trpB; tryptophan synthase beta chain: KV203_11870.
- Acetate <=> Acetyl-CoA. ATP + Acetate + CoA <=> AMP + Diphosphate + Acetyl-CoA (R00235, EC 6.2.1.1). Catalysed by acetyl-CoA synthetase: KV203_05315, acs (KV203_06310), KV203_11970.
- 5,10-Methylenetetrahydrofolate <=> 5-Methyltetrahydrofolate. 5-Methyltetrahydrofolate + NAD+ <=> 5,10-Methylenetetrahydrofolate + NADH + H+ (R07168, EC 1.5.1.54). Catalysed by methylenetetrahydrofolate reductase (NADH): KV203_06930.
- 2-Oxo-3-hydroxy-4-phosphobutanoate <=> O-Phospho-4-hydroxy-L-threonine. O-Phospho-4-hydroxy-L-threonine + 2-Oxoglutarate <=> 2-Oxo-3-hydroxy-4-phosphobutanoate + L-Glutamate (R05085, EC 2.6.1.52). Catalysed by phosphoserine aminotransferase: serC.
- Pyridoxine phosphate <=> Pyridoxal phosphate. Pyridoxine phosphate + Oxygen <=> Hydrogen peroxide + Pyridoxal phosphate (R00278, EC 1.4.3.5). Catalysed by pyridoxamine 5'-phosphate oxidase: pdxH (KV203_16245).
- L-4-Hydroxyphenylglycine + L-Arginine + L-Serine <=> Nocardicin G. 5 ATP + 3 L-4-Hydroxyphenylglycine + L-Arginine + L-Serine + H2O <=> 5 AMP + 5 Diphosphate + Nocardicin G + L-4-Hydroxyphenylglycyl-L-arginine (R10880). Catalysed by MbtH protein: KV203_17035.
- Thiamin monophosphate <=> Thiamine. Thiamin monophosphate + H2O <=> Thiamine + Orthophosphate (R02135, EC 3.1.3.100). Catalysed by ribosome biogenesis GTPase / thiamine phosphate phosphatase: rsgA (KV203_15375).
- 2-trans,6-trans-Farnesal <=> Farnesoic acid. 2-trans,6-trans-Farnesal + NAD+ + H2O <=> Farnesoic acid + NADH + H+ (R08146, EC 1.2.1.3). Catalysed by aldehyde dehydrogenase (NAD+): KV203_05380, KV203_08205, KV203_08525, KV203_08640, KV203_10755, KV203_13530, KV203_13600, KV203_16805, KV203_18590.
- 5-Amino-6-(1-D-ribitylamino)uracil <=> 5-Amino-5-(4-hydroxybenzyl)-6-(D-ribitylimino)-5,6-dihydrouracil. 5-Amino-6-(1-D-ribitylamino)uracil + L-Tyrosine + S-Adenosyl-L-methionine <=> 5-Amino-5-(4-hydroxybenzyl)-6-(D-ribitylimino)-5,6-dihydrouracil + Iminoglycine + L-Methionine + 5'-Deoxyadenosine (R12161, EC 2.5.1.147). Catalysed by FO synthase: KV203_14900.
